Cysteine Metabolism in Saccharomyces cerevisiae S288C
Subsystem of cerevisiaeMod2accoa (notblank/Sacaromises-B-and-C), a genome-scale metabolic model of Saccharomyces cerevisiae S288C. It holds 7 reactions and 9 genes.
The model file names no subsystems; reactions are grouped by the subsystem or pathway that their identifiers have in BiGG, VMH, KEGG or MetaCyc, so a group may be only a fragment of its pathway.

1. Serine O-acetyltransferase (SERAT), EC 2.3.1.30
   Acetyl-CoA + L-Serine => O-Acetyl-L-serine + Coenzyme A  (cytosol)

2. Cysteine synthase (CYSS), EC 2.5.1.47, 2.5.1.65
   O-Acetyl-L-serine + Hydrogen sulfide => Acetate + L-Cysteine + H+  (cytosol)
   Genes: MCY1 [YGR012W]

3. Sulfate adenylyltransferase  ADP (SLFAT), EC 2.7.7.5
   ADP + H+ + Sulfate <=> Adenosine 5'-phosphosulfate + Phosphate  (cytosol)
   Genes: APA1 [YCL050C]

4. Adenylyl-sulfate kinase (ADSK), EC 2.7.1.25
   Adenosine 5'-phosphosulfate + ATP => ADP + H+ + 3'-Phosphoadenylyl sulfate  (cytosol)
   Genes: MET14 [YKL001C]

5. Phosphoadenylyl-sulfate reductase (thioredoxin) (PAPSR), EC 1.8.4.8
   3'-Phosphoadenylyl sulfate + Reduced thioredoxin => 2 H+ + Adenosine 3',5'-bisphosphate + Sulfite + Oxidized thioredoxin  (cytosol)
   Genes: (MET16 [YPR167C] and TRX1 [YLR043C]) or (MET16 [YPR167C] and TRX2 [YGR209C])

6. 3',5'-bisphosphate nucleotidase (BPNT), EC 3.1.3.7, 3.1.3.97
   H2O + Adenosine 3',5'-bisphosphate => AMP + Phosphate  (cytosol)
   Genes: MET22 [YOL064C]

7. Sulfite reductase (NADPH2) (SULR), EC 1.8.1.2
   5 H+ + 3 Nicotinamide adenine dinucleotide phosphate - reduced + Sulfite <=> 3 H2O + Hydrogen sulfide + 3 Nicotinamide adenine dinucleotide phosphate  (cytosol)
   Genes: MET10 [YFR030W] or MET5 [YJR137C]